Sphingolipid metabolism in Enterococcus durans
Subsystem of 53345.74 (emmamglass/PATHGENN), a genome-scale metabolic model of Enterococcus durans. It holds 4 reactions and 8 genes.
The model file names no subsystems; reactions are grouped by the subsystem or pathway that their identifiers have in BiGG, VMH, KEGG or MetaCyc, so a group may be only a fragment of its pathway.
Identifiers like ega:AL523_16740 are KEGG genes, often of other species, which seem to stand in for this genome's matching genes.

1. Digalactosylceramide galactohydrolase (rxn33707_c), EC 3.2.1.22
   Digalactosylceramide + H2O <=> beta D-Galactose + Cerebroside  (cytosol)
   Genes: ega:AL523_16740 or edu:LIU_09235

2. Acylneuraminyl hydrolase (rxn15443_c), EC 3.2.1.18
   Cerebroside + 5-acetamido-3,5-dideoxy-D-glycero-beta-D-galacto-non-2-ulopyranosonate <=> GM4 + H2O  (cytosol)
   Genes: tpyo:X956_00875

3. Sulfatide sulfohydrolase (rxn06798_c), EC 3.1.6.1, 3.1.6.8
   Sulfatide + H2O <=> Sulfate + H+ + Cerebroside  (cytosol)
   Genes: vir:X953_15095

4. R06099 (rxn15402_c), EC 3.2.1.23
   LacCer + H2O <=> Glucocerebroside + alpha-D-Galactose  (cytosol)
   Genes: lrs:PX52LOC_03356 or edu:LIU_09225 or alus:STSP2_02529 or edu:LIU_09230